Pathway: One carbon pool by folate - Rhodopseudomonas palustris HaA2
KEGG pathway rpb00670
Organism: Rhodopseudomonas palustris HaA2 (Prokaryotes > Bacteria > Alphaproteobacteria > Rhodopseudomonas)
Projected from a reference pathway through KEGG orthologs, so not all of it need apply to this organism.
Class: Metabolism > Metabolism of cofactors and vitamins

[C1-unit interconversion, prokaryotes (module M00140, partly present)]
Step 1: Tetrahydrofolate <=> 5,10-Methylenetetrahydrofolate. 5,10-Methylenetetrahydrofolate + Glycine + H2O <=> Tetrahydrofolate + L-Serine (R00945, EC 2.1.2.1). Catalysed by glycine hydroxymethyltransferase: RPB_2634.
Step 2: 5,10-Methylenetetrahydrofolate <=> 5,10-Methenyltetrahydrofolate. 5,10-Methylenetetrahydrofolate + NADP+ <=> 5,10-Methenyltetrahydrofolate + NADPH (R01220, EC 1.5.1.5). Catalysed by methylenetetrahydrofolate dehydrogenase (NADP+) / methenyltetrahydrofolate cyclohydrolase: RPB_0108.
Step 3: 5,10-Methenyltetrahydrofolate <=> 10-Formyltetrahydrofolate. 5,10-Methenyltetrahydrofolate + H2O <=> 10-Formyltetrahydrofolate + H+ (R01655, EC 3.5.4.9). Catalysed by methylenetetrahydrofolate dehydrogenase (NADP+) / methenyltetrahydrofolate cyclohydrolase: RPB_0108.
Step 4: 10-Formyltetrahydrofolate <=> Tetrahydrofolate. Reaction R00943. No gene is listed for this step.

[Methionine degradation (module M00035, partly present)]
Step 1: L-Methionine => S-Adenosyl-L-methionine. Orthophosphate + Diphosphate + S-Adenosyl-L-methionine <=> ATP + L-Methionine + H2O (R00177, EC 2.5.1.6). Catalysed by S-adenosylmethionine synthetase: RPB_1588.
Step 2: S-Adenosyl-L-methionine => S-Adenosyl-L-homocysteine. S-Adenosyl-L-methionine + DNA cytosine <=> S-Adenosyl-L-homocysteine + 5-Methylcytosine in DNA (R04858, EC 2.1.1.37). Catalysed by DNA (cytosine-5)-methyltransferase 1: RPB_0472, RPB_2193, RPB_3325.
Step 3: S-Adenosyl-L-homocysteine => L-Homocysteine. S-Adenosyl-L-homocysteine + H2O <=> Adenosine + L-Homocysteine (R00192, EC 3.13.2.1). Catalysed by adenosylhomocysteinase: RPB_1589.
Step 4: L-Serine + L-Homocysteine => L-Cystathionine. Reaction R01290. No gene is listed for this step.

[Further reactions]
5-Methyltetrahydrofolate <=> Tetrahydrofolate. 5-Methyltetrahydrofolate + L-Homocysteine <=> Tetrahydrofolate + L-Methionine (R00946, EC 2.1.1.13). Catalysed by 5-methyltetrahydrofolate--homocysteine methyltransferase: RPB_1764.
Tetrahydrofolate <=> 5,10-Methylenetetrahydrofolate. [Protein]-S8-aminomethyldihydrolipoyllysine + Tetrahydrofolate <=> Dihydrolipoylprotein + 5,10-Methylenetetrahydrofolate + Ammonia (R04125, EC 2.1.2.10). Catalysed by glycine cleavage system T protein (aminomethyltransferase): RPB_3738.
5,10-Methylenetetrahydrofolate <=> Dihydrofolate. dUMP + 5,10-Methylenetetrahydrofolate <=> Dihydrofolate + dTMP (R02101, EC 2.1.1.45). Catalysed by thymidylate synthase: RPB_2036.
Dihydrofolate <=> Tetrahydrofolate. Tetrahydrofolate + NAD+ <=> Dihydrofolate + NADH + H+ (R00936, EC 1.5.1.3). Catalysed by dihydrofolate reductase: RPB_2037.
Dihydrofolate <=> Tetrahydrofolate. Tetrahydrofolate + NADP+ <=> Dihydrofolate + NADPH + H+ (R00939, EC 1.5.1.3). Catalysed by dihydrofolate reductase: RPB_2037.
5,10-Methylenetetrahydrofolate => 5-Methyltetrahydrofolate. 5-Methyltetrahydrofolate + NAD+ <=> 5,10-Methylenetetrahydrofolate + NADH + H+ (R07168, EC 1.5.1.54). Catalysed by methylenetetrahydrofolate reductase (NADH): RPB_1765.
5,10-Methenyltetrahydrofolate => Folinic acid. Folinic acid <=> 5,10-Methenyltetrahydrofolate + H2O (R02300, EC 2.1.2.10). Catalysed by glycine cleavage system T protein (aminomethyltransferase): RPB_3738.
Folinic acid => 5,10-Methenyltetrahydrofolate. ATP + Folinic acid + H+ <=> ADP + Orthophosphate + 5,10-Methenyltetrahydrofolate (R02301, EC 6.3.3.2). Catalysed by 5-formyltetrahydrofolate cyclo-ligase: RPB_4289.
5,10-Methenyltetrahydrofolate => Tetrahydrofolate. 5'-Phosphoribosylglycinamide + 5,10-Methenyltetrahydrofolate + H2O <=> 5'-Phosphoribosyl-N-formylglycinamide + Tetrahydrofolate (R04326, EC 2.1.2.2). Catalysed by phosphoribosylglycinamide formyltransferase 1: RPB_2488.
10-Formyltetrahydrofolate => Tetrahydrofolate. 10-Formyltetrahydrofolate + H2O <=> Formate + Tetrahydrofolate (R00944, EC 3.5.1.10). Catalysed by formyltetrahydrofolate deformylase: RPB_1145, RPB_1577.
10-Formyltetrahydrofolate <=> Tetrahydrofolate. 10-Formyltetrahydrofolate + 5'-Phosphoribosylglycinamide <=> Tetrahydrofolate + 5'-Phosphoribosyl-N-formylglycinamide (R04325, EC 2.1.2.2). Catalysed by phosphoribosylglycinamide formyltransferase 1: RPB_2488.
10-Formyltetrahydrofolate <=> Tetrahydrofolate. 10-Formyltetrahydrofolate + 1-(5'-Phosphoribosyl)-5-amino-4-imidazolecarboxamide <=> Tetrahydrofolate + 1-(5'-Phosphoribosyl)-5-formamido-4-imidazolecarboxamide (R04560, EC 2.1.2.3). Catalysed by phosphoribosylaminoimidazolecarboxamide formyltransferase / IMP cyclohydrolase: RPB_0084.
Folate => Tetrahydrofolate. Tetrahydrofolate + 2 NAD+ <=> Folate + 2 NADH + 2 H+ (R00937, EC 1.5.1.3). Catalysed by dihydrofolate reductase: RPB_2037.
Folate => Tetrahydrofolate. Tetrahydrofolate + 2 NADP+ <=> Folate + 2 NADPH + 2 H+ (R00940, EC 1.5.1.3). Catalysed by dihydrofolate reductase: RPB_2037.
Folate <=> Dihydrofolate. Dihydrofolate + NAD+ <=> Folate + NADH + H+ (R02235, EC 1.5.1.3). Catalysed by dihydrofolate reductase: RPB_2037.
Folate <=> Dihydrofolate. Dihydrofolate + NADP+ <=> Folate + NADPH + H+ (R02236, EC 1.5.1.3). Catalysed by dihydrofolate reductase: RPB_2037.

[Other genes on the map]
RPB_3740: glycine dehydrogenase [K00281; EC 1.4.4.2]
RPB_0274: dihydrolipoamide dehydrogenase [K00382; EC 1.8.1.4]
RPB_2766: dihydrolipoamide dehydrogenase [K00382; EC 1.8.1.4]
RPB_3739: glycine cleavage system H protein [K02437]

[Modules complete in this genome]
Tetrahydrofolate biosynthesis, GTP => THF (M00126)
Glycine cleavage system (M00621)
